Alanine and aspartate metabolism in Staphylococcus aureus subsp. aureus USA300_FPR3757
Subsystem of AGORA 1.03 Staphylococcus aureus subsp. aureus USA300_FPR3757, a genome-scale metabolic model of Staphylococcus aureus subsp. aureus USA300_FPR3757. It holds 9 reactions and 11 genes.

reaction | equation | compartment | EC | gene rule | PMID
Alanine dehydrogenase (EC 1.4.1.1) | L-alanine + Water + Nicotinamide adenine dinucleotide <=> proton + Nicotinamide adenine dinucleotide - reduced + Ammonium + pyruvate | cytosol | - | g.1556.peg.205 or g.1556.peg.810 | -
Alanine Racemase | L-alanine <=> D-alanine | cytosol | 5.1.1.1 | 451515.3.peg.2166 | -
D-alanine--D-alanine ligase (EC 6.3.2.4) | 2 D-alanine + ATP => ADP + D-Alanyl-D-alanine + proton + hydrogenphosphate | cytosol | - | unknown gene | -
N-Acetyl-L-Aspartate Amidohydrolase | N-acetyl-L-aspartate(2-) + Water => acetate + L-aspartate(1-) | cytosol | 3.5.1.14, 3.5.1.15 | g.1556.peg.1920 | -
argininosuccinate synthase, reversible | L-aspartate(1-) + ATP + L-citrulline <=> AMP + N(omega)-(L-Arginino)succinate + proton + Diphosphate | cytosol | - | 451515.3.peg.956 | -
Argininosuccinate Lyase | N(omega)-(L-Arginino)succinate <=> L-argininium(1+) + Fumarate | cytosol | 4.3.2.1 | 451515.3.peg.955 | -
L-aspartase | L-aspartate(1-) => Fumarate + Ammonium | cytosol | 4.3.1.1 | 451515.3.peg.1340 or 451515.3.peg.1408 | -
Aspartate Transaminase | 2-Oxoglutarate + L-aspartate(1-) <=> L-glutamate(1-) + Oxaloacetate | cytosol | 2.6.1.1 | 451515.3.peg.162 or 451515.3.peg.2043 | -
L-Asparagine Amidohydrolase / Cyanoamino Acid Metabolism / Nitrogen Metabolism Ec:3.5.1.1 Ec:3.5.1.38 | L-asparagine + Water => L-aspartate(1-) + Ammonium | cytosol | - | 451515.3.peg.1498 | -